Transport, extracellular in an organism or community that the file does not name
Subsystem of StreptococcusInfantis.mdl (vicru93/Community-scale-metabolic-modelling-in-AD), a genome-scale metabolic model of an organism or community that the file does not name. It holds 10 reactions and 7 genes.
The model file names no subsystems; reactions are grouped by the subsystem or pathway that their identifiers have in BiGG, VMH, KEGG or MetaCyc, so a group may be only a fragment of its pathway.

- H2O [extracellular space] <-> H2O [cytosol]. H2Ot5, encoded by REF_Streptococcus_infantis_RAST.CDS.1765 and REF_Streptococcus_infantis_RAST.CDS.1765_mRNA. MetaNetX MNXR98641.
- H+ [extracellular space] + HYXN [extracellular space] <-> H+ [cytosol] + HYXN [cytosol]. Hypoxanthine ion-coupled transport, encoded by REF_Streptococcus_infantis_RAST.CDS.1588 and REF_Streptococcus_infantis_RAST.CDS.1588_mRNA. MetaNetX MNXR100748.
- H+ [extracellular space] + Uracil [extracellular space] <-> H+ [cytosol] + Uracil [cytosol]. Uracil permease (EC 2.A.40.-.-), encoded by REF_Streptococcus_infantis_RAST.CDS.498 or REF_Streptococcus_infantis_RAST.CDS.498. MetaNetX MNXR105148.
- Nicotinamide ribonucleotide [extracellular space] <-> Nicotinamide ribonucleotide [cytosol]. NMN permease (periplasm), encoded by REF_Streptococcus_infantis_RAST.CDS.17_mRNA and REF_Streptococcus_infantis_RAST.CDS.17. MetaNetX MNXR101972.
- NH3 [extracellular space] <-> NH3 [cytosol]. Ammonia transport via diffusion, no gene assigned. Rhea 28749; MetaNetX MNXR101950.
- O2 [extracellular space] -> O2 [cytosol]. O2 transport via diffusion, no gene assigned. MetaNetX MNXR102090.
- Sulfite [cytosol] <-> Sulfite [extracellular space]. sulfite transport via diffusion (extracellular to periplasm), no gene assigned. MetaNetX MNXR104460.
- H+ [extracellular space] + Nitrite [extracellular space] -> Nitrite [cytosol] + H+ [cytosol]. nitrite transport in via proton symport, reversible, no gene assigned. MetaNetX MNXR101984.
- Ca2+ [extracellular space] + H+ [cytosol] -> Ca2+ [cytosol] + H+ [extracellular space]. calcium transport in/out via proton antiporter (EC 2.A.19.-.-), no gene assigned. MetaNetX MNXR96437.
- NADP [extracellular space] -> NADP [cytosol]. NADP transporter, no gene assigned. MetaNetX MNXR101896.